A KEGG organism pathway
Organism: Lactobacillus helveticus R0052 (Prokaryotes > Bacteria > Bacilli > Lactobacillus)
Genes are placed on KEGG's reference pathway by orthology. The organism may not use every step.

Genes:
  R0052_08390: Glycosyl transferase, group 4 family protein [K02851; EC 2.7.8.33, 2.7.8.35]

This pathway is O-Antigen repeat unit biosynthesis - Lactobacillus helveticus R0052.
KEGG pathway lhr00542
Class: Metabolism > Glycan biosynthesis and metabolism

O-antigen is a repetitive glycan polymer synthesized as the most variable part in the lipopolysaccharide (LPS) biosynthesis (map00541). Structural diversity of O-antigen repeat units results from genetic diversity as summarized here for completely sequenced Escherichia coli genomes, many of which are for pathogenic strains.
